# Pentose phosphate pathway - Campylobacter jejuni subsp. jejuni S3
KEGG pathway cjs00030
Organism: Campylobacter jejuni subsp. jejuni S3 (Prokaryotes > Bacteria > Campylobacterota > Campylobacter)
Genes are placed on KEGG's reference pathway by orthology. The organism may not use every step.
Class: Metabolism > Carbohydrate metabolism

[Pentose phosphate pathway, non-oxidative phase, fructose-6P => ribose-5P (module M00007, complete in this genome)]
Step 1: D-Fructose 6-phosphate + D-Glyceraldehyde 3-phosphate <=> D-Erythrose 4-phosphate + D-Xylulose 5-phosphate (R01067, EC 2.2.1.1). Catalysed by transketolase: tkt (CJS3_1727).
Step 2: D-Erythrose 4-phosphate + D-Fructose 6-phosphate <=> Sedoheptulose 7-phosphate + D-Glyceraldehyde 3-phosphate. Sedoheptulose 7-phosphate + D-Glyceraldehyde 3-phosphate <=> D-Erythrose 4-phosphate + D-Fructose 6-phosphate (R08575, EC 2.2.1.2). Catalysed by transaldolase: tal (CJS3_0270).
Step 3: Sedoheptulose 7-phosphate + D-Glyceraldehyde 3-phosphate <=> D-Ribose 5-phosphate + D-Xylulose 5-phosphate (R01641, EC 2.2.1.1). Catalysed by transketolase: tkt.
Step 4: D-Xylulose 5-phosphate <=> D-Ribulose 5-phosphate. D-Ribulose 5-phosphate <=> D-Xylulose 5-phosphate (R01529, EC 5.1.3.1). Catalysed by ribulose-phosphate 3-epimerase: rpe (CJS3_0443).
Step 5: D-Ribulose 5-phosphate <=> D-Ribose 5-phosphate. D-Ribose 5-phosphate <=> D-Ribulose 5-phosphate (R01056, EC 5.3.1.6). Catalysed by ribose 5-phosphate isomerase B: rpiB (CJS3_0967).

[Pentose phosphate pathway (Pentose phosphate cycle) (module M00004, partly present)]
Step 1: beta-D-Glucose 6-phosphate => D-Glucono-1,5-lactone 6-phosphate. Reaction R02736 or R10907. No gene is listed for this step.
Step 2: D-Glucono-1,5-lactone 6-phosphate => 6-Phospho-D-gluconate. Reaction R02035. No gene is listed for this step.
Step 3: 6-Phospho-D-gluconate => D-Ribulose 5-phosphate. Reaction R01528 or R10221. No gene is listed for this step.
Step 4: D-Ribulose 5-phosphate <=> D-Xylulose 5-phosphate. Reaction R01529 (rpe), as in step 4 of module M00007.
Step 5: From the product of step 3: D-Ribulose 5-phosphate <=> D-Ribose 5-phosphate. Reaction R01056 (rpiB), as in step 5 of module M00007.
Step 6: D-Ribose 5-phosphate + D-Xylulose 5-phosphate <=> Sedoheptulose 7-phosphate + D-Glyceraldehyde 3-phosphate. Reaction R01641 (tkt), as in step 3 of module M00007.
Step 7: Sedoheptulose 7-phosphate + D-Glyceraldehyde 3-phosphate <=> D-Erythrose 4-phosphate + D-Fructose 6-phosphate. Reaction R08575 (tal), as in step 2 of module M00007.
Step 8: D-Erythrose 4-phosphate + D-Xylulose 5-phosphate <=> D-Fructose 6-phosphate + D-Glyceraldehyde 3-phosphate. Reaction R01067 (tkt), as in step 1 of module M00007.
Step 9: D-Fructose 6-phosphate <=> alpha-D-Glucose 6-phosphate. alpha-D-Glucose 6-phosphate <=> D-Fructose 6-phosphate (R13199, EC 5.3.1.9). Catalysed by glucose-6-phosphate isomerase: pgi (CJS3_1613).
Step 10: alpha-D-Glucose 6-phosphate <=> beta-D-Glucose 6-phosphate (R02739, EC 5.3.1.9). Catalysed by glucose-6-phosphate isomerase: pgi.

[Further reactions]
* D-Fructose 1,6-bisphosphate <=> D-Glyceraldehyde 3-phosphate. D-Fructose 1,6-bisphosphate <=> Glycerone phosphate + D-Glyceraldehyde 3-phosphate (R01068, EC 4.1.2.13). Catalysed by fructose-bisphosphate aldolase, class II: fbaA (CJS3_0587).
* D-Ribose 5-phosphate <=> 5-Phospho-alpha-D-ribose 1-diphosphate. ATP + D-Ribose 5-phosphate <=> AMP + 5-Phospho-alpha-D-ribose 1-diphosphate (R01049, EC 2.7.6.1). Catalysed by ribose-phosphate pyrophosphokinase: prsA (CJS3_0960).
* D-Fructose 1,6-bisphosphate => D-Fructose 6-phosphate. D-Fructose 1,6-bisphosphate + H2O <=> D-Fructose 6-phosphate + Orthophosphate (R00762, EC 3.1.3.11). Catalysed by fructose-1,6-bisphosphatase I: fbp (CJS3_0884).
* alpha-D-Glucose 6-phosphate <=> beta-D-Fructose 6-phosphate (R02740, EC 5.3.1.9). Catalysed by glucose-6-phosphate isomerase: pgi.
* D-Gluconic acid => 2-Keto-D-gluconic acid. D-Gluconic acid + FAD <=> 2-Keto-D-gluconic acid + FADH2 (R01741, EC 1.1.99.3). Catalysed by gluconate 2-dehydrogenase alpha chain: CJS3_0405; gluconate 2-dehydrogenase gamma chain: CJS3_0404.
* alpha-D-Ribose 1-phosphate <=> D-Ribose 5-phosphate (R01057, EC 5.4.2.2). Catalysed by phosphomannomutase / phosphoglucomutase: algC (CJS3_1502).

[Modules complete in this genome]
* PRPP biosynthesis, ribose-5P => PRPP (M00005)
* Pentose phosphate pathway, non-oxidative phase, fructose-6P => ribose-5P (M00007)
